Fatty acid biosynthesis (even-chain) in Homo sapiens
Subsystem of blankName (saracardoso/Metabolic_Models), a genome-scale metabolic model of Homo sapiens. It holds 30 reactions and 6 genes.

1. MAR02152, EC 2.3.1.85, 2.3.1.179
   acetyl-[ACP] + H+ + malonyl-[ACP] -> [ACP] + acetoacetyl-[ACP] + CO2  (cytosol)
   Genes: OXSM or FASN
   Evidence: PMID 11750882, 4452359, 6137188, 7567999, 7834997, 8962082
   KEGG R04355; MetaNetX MNXR100912

2. MAR02153, EC 2.3.1.85, 2.3.1.86, 1.1.1.100
   acetoacetyl-[ACP] + H+ + NADPH -> (R)-3-hydroxybutanoyl-[ACP] + NADP+  (cytosol)
   Genes: FASN
   Evidence: PMID 11750882, 4452359, 6137188, 7567999, 7834997, 8962082
   KEGG R04533; MetaNetX MNXR94951

3. MAR02154, EC 2.3.1.85, 4.2.1.59
   (R)-3-hydroxybutanoyl-[ACP] -> but-2-enoyl-[ACP] + H2O  (cytosol)
   Genes: FASN
   Evidence: PMID 6137188, 8962082
   KEGG R04428; MetaNetX MNXR94886

4. MAR02155, EC 2.1.3.85, 1.3.1.39
   but-2-enoyl-[ACP] + H+ + NADPH -> butyryl-[ACP] + NADP+  (cytosol)
   Genes: PECR or MECR or FASN
   KEGG R04430; MetaNetX MNXR108884

5. MAR02156, EC 2.3.1.85, 2.3.1.41, 2.3.1.179
   butyryl-[ACP] + H+ + malonyl-[ACP] -> [ACP] + 3-oxohexanoyl-[ACP] + CO2  (cytosol)
   Genes: OXSM or FASN
   Evidence: PMID 11750882, 4452359, 6137188, 7567999, 7834997, 8962082
   KEGG R04952; MetaNetX MNXR109245

6. MAR02157, EC 2.3.1.85, 2.3.1.86, 1.1.1.100
   3-oxohexanoyl-[ACP] + H+ + NADPH -> D-3-hydroxyhexanoyl-[ACP] + NADP+  (cytosol)
   Genes: FASN
   Evidence: PMID 11750882, 4452359, 6137188, 7567999, 7834997, 8962082
   KEGG R04953; MetaNetX MNXR94952

7. MAR02158, EC 2.3.1.85, 4.2.1.59
   D-3-hydroxyhexanoyl-[ACP] -> (2E)-hexenoyl-[ACP] + H2O  (cytosol)
   Genes: FASN
   Evidence: PMID 7567999
   KEGG R04954; MetaNetX MNXR94887

8. MAR02159, EC 2.3.1.85, 1.3.1.39
   (2E)-hexenoyl-[ACP] + H+ + NADPH -> hexanoyl-[ACP] + NADP+  (cytosol)
   Genes: FASN
   Evidence: PMID 7567999
   Rhea 41833, 41832; KEGG R04956; MetaNetX MNXR109247

9. MAR02160, EC 2.3.1.85, 2.3.1.41, 2.3.1.179
   H+ + hexanoyl-[ACP] + malonyl-[ACP] -> [ACP] + 3-oxooctanoyl-[ACP] + CO2  (cytosol)
   Genes: OXSM or FASN
   Evidence: PMID 11750882, 4452359, 6137188, 7567999, 7834997, 8962082
   KEGG R04957; MetaNetX MNXR109248

10. MAR02161, EC 2.3.1.85, 2.3.1.86, 1.1.1.100
   3-oxooctanoyl-[ACP] + H+ + NADPH -> (R)-3-hydroxyoctanoyl-[ACP] + NADP+  (cytosol)
   Genes: FASN
   Evidence: PMID 11750882, 4452359, 6137188, 7567999, 7834997, 8962082
   KEGG R04536; MetaNetX MNXR94953

11. MAR02162, EC 2.3.1.85, 4.2.1.59
   (R)-3-hydroxyoctanoyl-[ACP] -> (2E)-octenoyl-[ACP] + H2O  (cytosol)
   Genes: FASN
   Evidence: PMID 7567999
   KEGG R04537; MetaNetX MNXR94888

12. MAR02163, EC 2.3.1.85, 1.3.1.39
   (2E)-octenoyl-[ACP] + H+ + NADPH -> NADP+ + octanoyl-[ACP]  (cytosol)
   Genes: FASN
   Evidence: PMID 7567999
   Rhea 41849, 41848; KEGG R04959; MetaNetX MNXR109250

13. MAR02164, EC 2.3.1.85, 2.3.1.41, 2.3.1.179
   H+ + malonyl-[ACP] + octanoyl-[ACP] -> [ACP] + 3-oxodecanoyl-[ACP] + CO2  (cytosol)
   Genes: OXSM or FASN
   Evidence: PMID 11750882, 4452359, 6137188, 7567999, 7834997, 8962082
   KEGG R04960; MetaNetX MNXR109251

14. MAR02165, EC 2.3.1.85, 2.3.1.86, 1.1.1.100
   3-oxodecanoyl-[ACP] + H+ + NADPH -> (R)-3-hydroxydecanoyl-[ACP] + NADP+  (cytosol)
   Genes: FASN
   Evidence: PMID 11750882, 4452359, 6137188, 7567999, 7834997, 8962082
   KEGG R04534; MetaNetX MNXR94941

15. MAR02166, EC 2.3.1.85, 4.2.1.59
   (R)-3-hydroxydecanoyl-[ACP] -> (2E)-decenoyl-[ACP] + H2O  (cytosol)
   Genes: FASN
   Evidence: PMID 7567999
   KEGG R04535; MetaNetX MNXR94876

16. MAR02167, EC 2.3.1.85, 1.3.1.39
   (2E)-decenoyl-[ACP] + H+ + NADPH -> decanoyl-[ACP] + NADP+  (cytosol)
   Genes: FASN
   Evidence: PMID 7567999
   Rhea 41865, 41864; KEGG R04962; MetaNetX MNXR109253

17. MAR02168, EC 2.3.1.85, 2.3.1.41, 2.3.1.179
   decanoyl-[ACP] + H+ + malonyl-[ACP] -> [ACP] + 3-oxododecanoyl-[ACP] + CO2  (cytosol)
   Genes: OXSM or FASN
   Evidence: PMID 11750882, 4452359, 6137188, 7567999, 7834997, 8962082
   KEGG R04963; MetaNetX MNXR109254

18. MAR02169, EC 2.3.1.85, 2.3.1.86, 1.1.1.100
   3-oxododecanoyl-[ACP] + H+ + NADPH -> D-3-hydroxydodecanoyl-[ACP] + NADP+  (cytosol)
   Genes: FASN
   Evidence: PMID 11750882, 4452359, 6137188, 7567999, 7834997, 8962082
   KEGG R04964; MetaNetX MNXR94942

19. MAR02170, EC 2.3.1.85, 4.2.1.59
   D-3-hydroxydodecanoyl-[ACP] -> (2E)-dodecenoyl-[ACP] + H2O  (cytosol)
   Genes: FASN
   Evidence: PMID 7567999
   KEGG R04965; MetaNetX MNXR94877

20. MAR02171, EC 2.3.1.85, 1.3.1.39
   (2E)-dodecenoyl-[ACP] + H+ + NADPH -> dodecanoyl-[ACP] + NADP+  (cytosol)
   Genes: FASN
   Evidence: PMID 7567999
   Rhea 41881, 41880; KEGG R04725; MetaNetX MNXR109081

21. MAR02173, EC 2.3.1.85, 2.3.1.41, 2.3.1.179
   dodecanoyl-[ACP] + H+ + malonyl-[ACP] -> [ACP] + 3-oxotetradecanoyl-[ACP] + CO2  (cytosol)
   Genes: OXSM or FASN
   Evidence: PMID 11750882, 4452359, 6137188, 7567999, 7834997, 8962082
   KEGG R04726; MetaNetX MNXR109082

22. MAR02174, EC 2.3.1.85, 2.3.1.86, 1.1.1.100
   3-oxotetradecanoyl-[ACP] + H+ + NADPH -> HMA + NADP+  (cytosol)
   Genes: FASN
   Evidence: PMID 11750882, 4452359, 6137188, 7567999, 7834997, 8962082
   KEGG R04566; MetaNetX MNXR94944

23. MAR02175, EC 2.3.1.85, 4.2.1.59
   HMA -> (2E)-tetradecenoyl-[ACP] + H2O  (cytosol)
   Genes: FASN
   Evidence: PMID 7567999
   KEGG R04568; MetaNetX MNXR94879

24. MAR02176, EC 2.3.1.85, 1.3.1.39
   (2E)-tetradecenoyl-[ACP] + H+ + NADPH -> NADP+ + tetradecanoyl-[ACP]  (cytosol)
   Genes: FASN
   Evidence: PMID 7567999
   Rhea 41897, 41896; KEGG R04967; MetaNetX MNXR109256

25. MAR02178, EC 2.3.1.85, 2.3.1.41, 2.3.1.179
   H+ + malonyl-[ACP] + tetradecanoyl-[ACP] -> [ACP] + 3-oxohexadecanoyl-[ACP] + CO2  (cytosol)
   Genes: OXSM or FASN
   Evidence: PMID 11750882, 4452359, 6137188, 7567999, 7834997, 8962082
   KEGG R04968; MetaNetX MNXR109257

26. MAR02179, EC 2.3.1.85, 2.3.1.86, 1.1.1.100
   3-oxohexadecanoyl-[ACP] + H+ + NADPH -> (R)-3-hydroxypalmitoyl-[ACP] + NADP+  (cytosol)
   Genes: FASN
   Evidence: PMID 11750882, 4452359, 6137188, 7567999, 7834997, 8962082
   KEGG R04543; MetaNetX MNXR94946

27. MAR02180, EC 2.3.1.85, 4.2.1.59
   (R)-3-hydroxypalmitoyl-[ACP] -> (2E)-hexadecenoyl-[ACP] + H2O  (cytosol)
   Genes: FASN
   Evidence: PMID 7567999
   KEGG R04544; MetaNetX MNXR94881

28. MAR02181, EC 2.3.1.85, 1.3.1.39
   (2E)-hexadecenoyl-[ACP] + H+ + NADPH -> hexadecanoyl-[ACP] + NADP+  (cytosol)
   Genes: FASN
   Evidence: PMID 7567999
   Rhea 41913, 41912; KEGG R04970; MetaNetX MNXR109259

29. MAR04156, EC 6.4.1.2
   acetyl-CoA + ATP + HCO3- -> ADP + H+ + malonyl-CoA + Pi  (cytosol)
   Genes: ACACB or ACACA
   Evidence: PMID 7732023, 16854592, 18455495, 10677481, 16721829, 17126822, 235695, 24055, 6116153, 6116159, 6116163, 6138355, 7732023, 9099716
   Rhea 11309, 11308; KEGG R00742; MetaNetX MNXR95219

30. MAR04295, EC 6.4.1.2
   acetyl-CoA + ATP + HCO3- -> ADP + H+ + malonyl-CoA + Pi  (mitochondria)
   Genes: ACACB
   Evidence: PMID 10677481, 16721829, 17126822, 235695, 24055, 6116153, 6116159, 6116163, 6138355, 7732023, 9099716
   Rhea 11309, 11308; KEGG R00742; MetaNetX MNXR95219 Closed in the default model.

Genes: OXSM, FASN, PECR, MECR, ACACB, ACACA